# Cardiolipin Biosynthesis CL(10:0/14:0/18:1(11Z)/24:1(11Z)) (PW004159)

Organism: Saccharomyces cerevisiae S288C
Source: YMDB

## Proteins
Probable 1-acyl-sn-glycerol-3-phosphate acyltransferase (SLC1, YDL052C, P33333); Glycerol-3-phosphate O-acyltransferase 1 (GPT1, YBL011W, P32784); Glycerol-3-phosphate O-acyltransferase 2 (GPT2, YKR067W, P36148); Lysophospholipid acyltransferase (ALE1, YOR175C, Q08548); CDP-diacylglycerol--glycerol-3-phosphate 3-phosphatidyltransferase (PGS1, YCL004W, P25578); Phosphatidate cytidylyltransferase (CDS1, YBR029C, P38221); Cardiolipin synthase (CRD1, YDL142C, Q07560); Lipase 5 (TGL5, YOR081C, Q12043); Lipase 4 (TGL4, YKR089C, P36165); Phosphatidylglycerophosphatase GEP4, mitochondrial (GEP4, YHR100C, P38812); Taz1p (N1NWI7); Cld1p (N1P9W4); Mitochondrial distribution and morphology protein 35 (MDM35, YKL053C-A, O60200); Mitochondrial distribution and morphology protein 10 (MDM10, YAL010C, P18409); Maintenance of mitochondrial morphology protein 1 (MMM1, YLL006W, P41800); Mitochondrial distribution and morphology protein 34 (MDM34, YGL219C, P53083); Phosphatidate cytidylyltransferase, mitochondrial (TAM41, YGR046W, P53230); Protein UPS1, mitochondrial (UPS1, YLR193C, Q05776); Lysophosphatidic acid:oleoyl-CoA acyltransferase 1 (LOA1, YPR139C, Q06508); Mitochondrial distribution and morphology protein 12 (MDM12, YOL009C, Q92328)

## Metabolites
Coenzyme A; Glycerol 3-phosphate; Pyrophosphate; LPA(16:0/0:0); Cytidine triphosphate; Palmityl-CoA; Dihydroxyacetone phosphate; Cytidine monophosphate; NADPH; NADP; hexadec-2-enoyl-CoA; palmitoyl-CoA; hydron; water; phosphate; PA(16:0/16:1(9Z)); CL(10:0/14:0/18:1(11Z)/24:1(11Z)); 1-MLCL(0:0/16:0/16:0/16:0); 2-MLCL(16:0/16:0/16:0/0:0); CDP-DG(10:0/14:0); CDP-DG(18:1(11Z)/24:1(11Z)); PA(10:0/14:0); PGP(16:0/16:0); PG(16:0/16:0); Glycerone phosphate

## Reactions of these enzymes among the pathway's metabolites
1. PA(10:0/14:0) + Hydrogen Ion + Cytidine triphosphate => Pyrophosphate + CDP-DG(10:0/14:0); enzyme: Phosphatidate cytidylyltransferase (CDS1), Phosphatidate cytidylyltransferase, mitochondrial (TAM41)
2. CDP-DG(10:0/14:0) + Glycerol 3-phosphate => PGP(16:0/16:0) + Hydrogen Ion + Cytidine monophosphate; enzyme: CDP-diacylglycerol--glycerol-3-phosphate 3-phosphatidyltransferase (PGS1)
3. PGP(16:0/16:0) + water => phosphate + PG(16:0/16:0); enzyme: Phosphatidylglycerophosphatase GEP4, mitochondrial (GEP4)
4. PG(16:0/16:0) + CDP-DG(18:1(11Z)/24:1(11Z)) => Cytidine monophosphate + Hydrogen Ion + CL(10:0/14:0/18:1(11Z)/24:1(11Z)); enzyme: Cardiolipin synthase (CRD1)
5. CL(10:0/14:0/18:1(11Z)/24:1(11Z)) => 1-MLCL(0:0/16:0/16:0/16:0); enzyme: Cld1p (N1P9W4)
6. 2-MLCL(16:0/16:0/16:0/0:0) => CL(10:0/14:0/18:1(11Z)/24:1(11Z)); enzyme: Taz1p (N1NWI7)